Model Exported from COBRA Toolbox (emilpaulitz/PCM): MetaCyc:L-leucine biosynthesis
Organism: an organism or community that the file does not name
6 reactions and 8 genes.

- alpha-Ketoglutarate, 2-Oxoglutarate + L-Leucine <-> Glutamate + 4-Methyl-2-oxopentanoate in the chloroplast. L-Leucine:2-oxoglutarate aminotransferase (EC 2.6.1.42), encoded by ATIshikawa_3G45110.
- H2O, water + [FA0705] CoA 2:0 [Acetyl coenzyme A] + 3-Methyl-2-oxobutanoate -> CoA + H+, proton + alpha-Isopropylmalate in the chloroplast. acetyl-CoA:3-methyl-2-oxobutanoate C-acetyltransferase (thioester-hydrolysing, carboxymethyl-forming); (EC 2.3.3.13), encoded by ATIshikawa_1G27210 or ATIshikawa_1G66330 or ATIshikawa_5G29690 or ATIshikawa_5G29700.
- 2 H+, proton + alpha-Isopropylmalate <-> H2O, water + 2-Isopropylmaleate in the chloroplast. 2-Isopropylmalate hydro-lyase (EC 4.2.1.33), encoded by ATIshikawa_2G42310 and ATIshikawa_4G20640.
- 2 H+, proton + (2R,3S)-3-Isopropylmalate <-> H2O, water + 2-Isopropylmaleate in the chloroplast. 3-Isopropylmalate hydro-lyase (EC 4.2.1.33), encoded by ATIshikawa_2G42310 and ATIshikawa_4G20640.
- NAD+ + H+, proton + (2R,3S)-3-Isopropylmalate -> NADH + (2S)-2-Isopropyl-3-oxosuccinate in the chloroplast. (2R,3S)-3-isopropylmalate:NAD+ oxidoreductase (EC 1.1.1.85), encoded by ATIshikawa_1G72470.
- (2S)-2-Isopropyl-3-oxosuccinate -> CO2, carbon dioxide + H+, proton + 4-Methyl-2-oxopentanoate in the chloroplast. 2-Oxo-4-methyl-3-carboxypentanoate decarboxylation (EC 1.1.1.85), encoded by ATIshikawa_1G72470.